Phospholipid Biosynthesis CL(10:0/10:0/10:0/10:0) (SMP0646881)

Organism: Yersinia pseudotuberculosis IP 32953
Category: Metabolite Pathway / Metabolic
Propagated by homology from SMP0001758

Summary:
Phospholipids are membrane components in E. coli. The major phospholipids of E. coli are phosphatidylethanolamine, phosphatidylglycerol, and cardiolipin. All phospholipids contain sn-glycerol-3-phosphate esterified with fatty acids at the sn-1 and sn-2 positions. The reaction starts from a glycerone phosphate (dihydroxyacetone phosphate) produced in glycolysis. The glycerone phosphate is transformed into an sn-glycerol 3-phosphate (glycerol 3 phosphate) by NADPH-driven glycerol-3-phosphate dehydrogenase. sn-Glycerol 3-phosphate is transformed to a 1-acyl-sn-glycerol 3-phosphate (lysophosphatidic acid). This can be achieved by an sn-glycerol-3-phosphate acyltransferase that interacts either with a long-chain acyl-CoA or with an acyl-[acp]. The 1-acyl-sn-glycerol 3-phosphate is transformed into a 1,2-diacyl-sn-glycerol 3-phosphate (phosphatidic acid) through a 1-acylglycerol-3-phosphate O-acyltransferase. This compound is then converted into a CPD-diacylglycerol through a CTP phosphatidate cytididyltransferase. CPD-diacylglycerol can be transformed either into an L-1-phosphatidylserine or an L-1-phosphatidylglycerol-phosphate through a phosphatidylserine synthase or a phosphatidylglycerophosphate synthase, respectively. The L-1-phosphatidylserine transforms into L-1-phosphatidylethanolamine through a phosphatidylserine decarboxylase. On the other hand, L-1-phosphatidylglycerol-phosphate gets transformed into an L-1-phosphatidyl-glycerol through a phosphatidylglycerophosphatase. These 2 products combine to produce a cardiolipin and an ethanolamine. The L-1 phosphatidyl-glycerol can also interact with cardiolipin synthase resulting in a glycerol and a cardiolipin.